Phenylpropanoid biosynthesis in Staphylococcus epidermidis NIH051475
Subsystem of AGORA2 Staphylococcus epidermidis NIH051475, a genome-scale metabolic model of Staphylococcus epidermidis NIH051475, version 2.01. It holds 4 reactions and 2 genes.

1. Coniferyl aldehyde:NADP oxidoreductase
   Coniferaldehyde + H2O + NADP+ ⇌ Ferulate + 2 H+ + NADPH  (cytosol)
   Genes: HMPREF1385_RS06505 or hemA

2. Coniferyl aldehyde:NAD oxidoreductase
   Coniferaldehyde + H2O + NAD+ ⇌ Ferulate + 2 H+ + NADH  (cytosol)
   Genes: hemA or HMPREF1385_RS06505

3. sinapoyl aldehyde:NADP oxidoreductase
   H2O + NADP+ + Sinapaldehyde ⇌ 2 H+ + NADPH + Sinapate  (cytosol)
   Genes: hemA or HMPREF1385_RS06505

4. sinapoyl aldehyde:NAD oxidoreductase
   H2O + NAD+ + Sinapaldehyde ⇌ 2 H+ + NADH + Sinapate  (cytosol)
   Genes: hemA or HMPREF1385_RS06505

Genes: HMPREF1385_RS06505, hemA